# Metabolic pathways - Marinimicrobium sp. C6131 (part 7 of 7)
KEGG pathway mke01100
Organism: Marinimicrobium sp. C6131 (Prokaryotes > Bacteria > other Gammaproteobacteria > Marinimicrobium)
Genes are placed on KEGG's reference pathway by orthology. The organism may not use every step.

Further reactions:
  myo-Inositol 4-phosphate <=> myo-Inositol. myo-Inositol 4-phosphate + H2O <=> myo-Inositol + Orthophosphate (R01186, EC 3.1.3.25). Catalysed by myo-inositol-1(or 4)-monophosphatase: OOT55_03400.
  N-Carbamoylputrescine <=> Putrescine. N-Carbamoylputrescine + H2O <=> Putrescine + CO2 + Ammonia (R01152, EC 3.5.1.53). Catalysed by N-carbamoylputrescine amidase: OOT55_05555.
  Agmatine <=> N1-[(S)-3-amino-3-carboxypropyl]agmatine. N1-[(S)-3-amino-3-carboxypropyl]agmatine + NADP+ + H2O <=> Agmatine + L-Aspartate 4-semialdehyde + NADPH + H+ (R13291, EC 1.5.1.55). Catalysed by carboxyaminopropylagmatine dehydrogenase: OOT55_03185.
  N1-[(S)-3-amino-3-carboxypropyl]agmatine <=> N1-(3-Aminopropyl)agmatine. N1-[(S)-3-amino-3-carboxypropyl]agmatine <=> N1-(3-Aminopropyl)agmatine + CO2 (R13284, EC 4.1.1.127). Catalysed by carboxyaminopropylagmatine decarboxylase: nspC (OOT55_03190).
  3,4-Dihydroxymandelaldehyde <=> 3,4-Dihydroxyphenylethyleneglycol. 3,4-Dihydroxyphenylethyleneglycol + NAD+ <=> 3,4-Dihydroxymandelaldehyde + NADH + H+ (R04880, EC 1.1.1.1). Catalysed by S-(hydroxymethyl)glutathione dehydrogenase / alcohol dehydrogenase: OOT55_00415.
  3'-Phosphoadenylyl sulfate <=> Adenylyl sulfate. 3'-Phosphoadenylyl sulfate + H2O <=> Adenylyl sulfate + Orthophosphate (R00508, EC 3.1.3.7). Catalysed by 3'(2'), 5'-bisphosphate nucleotidase: cysQ (OOT55_08690).
  D-Galactose <=> D-Tagatose (R13545, EC 5.3.1.4). Catalysed by L-arabinose isomerase: araA.
  Arabinan <=> L-Arabinose. Arabinan + H2O <=> Arabinan + L-Arabinose (R01762, EC 3.2.1.55). Catalysed by alpha-L-arabinofuranosidase: OOT55_00405.
  sn-Glycerol 3-phosphate <=> Glycerone phosphate. sn-Glycerol 3-phosphate + NAD+ <=> Glycerone phosphate + NADH + H+ (R00842, EC 1.1.1.94). Catalysed by glycerol-3-phosphate dehydrogenase (NAD(P)+): OOT55_06230.
  sn-Glycerol 3-phosphate <=> Glycerone phosphate. sn-Glycerol 3-phosphate + NADP+ <=> Glycerone phosphate + NADPH + H+ (R00844, EC 1.1.1.94). Catalysed by glycerol-3-phosphate dehydrogenase (NAD(P)+): OOT55_06230.
  sn-Glycerol 3-phosphate <=> Glycerol. ATP + Glycerol <=> ADP + sn-Glycerol 3-phosphate (R00847, EC 2.7.1.30). Catalysed by glycerol kinase: glpK (OOT55_17520).
  sn-Glycerol 3-phosphate <=> Glycerone phosphate. sn-Glycerol 3-phosphate + FAD <=> Glycerone phosphate + FADH2 (R00848, EC 1.1.5.3). Catalysed by glycerol-3-phosphate dehydrogenase: OOT55_01295.
  1-Organyl-2-lyso-sn-glycero-3-phosphocholine <=> 1-Radyl-2-acyl-sn-glycero-3-phosphocholine. 1-Radyl-2-acyl-sn-glycero-3-phosphocholine + H2O <=> 1-Organyl-2-lyso-sn-glycero-3-phosphocholine + Carboxylate (R07387, EC 3.1.1.4). Catalysed by phospholipase A1/A2: OOT55_17080.
  1,2-Diacyl-sn-glycerol <=> Phosphatidate. ATP + 1,2-Diacyl-sn-glycerol <=> ADP + Phosphatidate (R02240, EC 2.7.1.107). Catalysed by diacylglycerol kinase (ATP): OOT55_07405.
  N-Acetyl-D-glucosamine 6-phosphate <=> D-Glucosamine 6-phosphate. N-Acetyl-D-glucosamine 6-phosphate + H2O <=> D-Glucosamine 6-phosphate + Acetate (R02059, EC 3.5.1.25). Catalysed by N-acetylglucosamine-6-phosphate deacetylase: nagA (OOT55_00500).
  Globotriaosylceramide <=> Globoside. H2O + Globoside <=> N-Acetyl-D-galactosamine + Globotriaosylceramide (R05963, EC 3.2.1.52). Catalysed by hexosaminidase: OOT55_13860.
  GM3 <=> GM2. GM2 + H2O <=> GM3 + N-Acetyl-D-galactosamine (R06004, EC 3.2.1.52). Catalysed by hexosaminidase: OOT55_13860.
  5-Dehydro-4-deoxy-D-glucuronate <=> (4S)-4,6-Dihydroxy-2,5-dioxohexanoate (R04383, EC 5.3.1.17). Catalysed by 4-deoxy-L-threo-5-hexosulose-uronate ketol-isomerase: kduI (OOT55_15880).
  CDP-diacylglycerol <=> Phosphatidylglycerophosphate. CDP-diacylglycerol + sn-Glycerol 3-phosphate <=> CMP + Phosphatidylglycerophosphate (R01801, EC 2.7.8.5). Catalysed by CDP-diacylglycerol---glycerol-3-phosphate 3-phosphatidyltransferase: pgsA (OOT55_04780).
  Phosphatidylglycerophosphate <=> Phosphatidylglycerol. Phosphatidylglycerophosphate + H2O <=> Phosphatidylglycerol + Orthophosphate (R02029, EC 3.1.3.27). Catalysed by phosphatidylglycerophosphatase A: OOT55_00150.
  Cardiolipin <=> Phosphatidylglycerol. 2 Phosphatidylglycerol <=> Cardiolipin + Glycerol (R07390, EC 2.7.8.-). Catalysed by cardiolipin synthase A/B: OOT55_10060.
  D-Glucose 6-phosphate <=> D-Fructose 6-phosphate (R00771, EC 5.3.1.9). Catalysed by glucose-6-phosphate isomerase: pgi.
  Lactosylceramide sulfate <=> Gangliotriaosylceramide-II3 sulfate. Gangliotriaosylceramide-II3 sulfate + H2O <=> Lactosylceramide sulfate + N-Acetyl-D-galactosamine (R12963, EC 3.2.1.52). Catalysed by hexosaminidase: OOT55_13860.
  Glutathione <=> Cys-Gly. Glutathione + H2O <=> Cys-Gly + L-Glutamate (R00494, EC 3.4.19.13). Catalysed by gamma-glutamyltranspeptidase / glutathione hydrolase: ggt (OOT55_01570), OOT55_15560.
  Cys-Gly <=> Glycine + L-Cysteine. Cys-Gly + H2O <=> L-Cysteine + Glycine (R00899, EC 3.4.11.1, 3.4.11.2). Catalysed by leucyl aminopeptidase: OOT55_03230; aminopeptidase N: pepN (OOT55_04390).
  Glutathione <=> (5-L-Glutamyl)-L-amino acid. Glutathione + L-Amino acid <=> Cys-Gly + (5-L-Glutamyl)-L-amino acid (R01262, EC 2.3.2.2). Catalysed by gamma-glutamyltranspeptidase / glutathione hydrolase: ggt, OOT55_15560.
  Glutathione <=> R-S-Glutathione. RX + Glutathione <=> Halide + R-S-Glutathione (R03522, EC 2.5.1.18). Catalysed by glutathione S-transferase: OOT55_14365.
  R-S-Glutathione <=> R-S-Cysteinylglycine. R-S-Glutathione + H2O <=> R-S-Cysteinylglycine + L-Glutamate (R03916, EC 2.3.2.2). Catalysed by gamma-glutamyltranspeptidase / glutathione hydrolase: ggt, OOT55_15560.
  R-S-Cysteinylglycine <=> S-Substituted L-cysteine. R-S-Cysteinylglycine + H2O <=> S-Substituted L-cysteine + Glycine (R04951, EC 3.4.11.1, 3.4.11.2). Catalysed by leucyl aminopeptidase: OOT55_03230; aminopeptidase N: pepN.
  Glutathione disulfide <=> Glutathione. 2 Glutathione + NADP+ <=> Glutathione disulfide + NADPH + H+ (R00115, EC 1.8.1.7). Catalysed by glutathione reductase (NADPH): gorA (OOT55_06540).
  L-Fucose <=> L-Fucono-1,5-lactone. L-Fucose + NAD+ <=> L-Fucono-1,5-lactone + NADH + H+ (R08926, EC 1.1.1.122). Catalysed by D-threo-aldose 1-dehydrogenase: OOT55_14545.
  L-Fucono-1,5-lactone <=> L-Fuconate. L-Fucono-1,5-lactone + H2O <=> L-Fuconate (R10689, EC 3.1.1.120). Catalysed by L-fucono-1,5-lactonase: OOT55_14535.
  Peptide <=> L-Proline. Peptide + H2O <=> L-Proline + Peptide (R00135, EC 3.4.11.5). Catalysed by proline iminopeptidase: pip (OOT55_16070).
  (R)-Malate <=> Pyruvate. (R)-Malate + NAD+ <=> Pyruvate + CO2 + NADH + H+ (R00215, EC 1.1.1.83). Catalysed by tartrate dehydrogenase/decarboxylase / D-malate dehydrogenase: OOT55_05680.
  4-Hydroxy-2-oxoglutarate <=> Glyoxylate. 4-Hydroxy-2-oxoglutarate <=> Pyruvate + Glyoxylate (R00470, EC 4.1.3.42). Catalysed by 2-dehydro-3-deoxyphosphogluconate aldolase / (4S)-4-hydroxy-2-oxoglutarate aldolase: OOT55_02970.
  Formamide <=> Ammonia. Formamide + H2O <=> Formate + Ammonia (R00524, EC 3.5.1.49). Catalysed by formamidase: OOT55_08405.
  ITP <=> IMP. ITP + H2O <=> IMP + Diphosphate (R00720, EC 3.6.1.66). Catalysed by XTP/dITP diphosphohydrolase: rdgB; nucleoside triphosphate diphosphatase: mazG.
  ITP <=> IDP. ATP + IDP <=> ADP + ITP (R00722, EC 2.7.4.6). Catalysed by nucleoside-diphosphate kinase: ndk.
  Ethanol <=> Acetaldehyde. Ethanol + NAD+ <=> Acetaldehyde + NADH + H+ (R00754, EC 1.1.1.1). Catalysed by S-(hydroxymethyl)glutathione dehydrogenase / alcohol dehydrogenase: OOT55_00415.
  ADP-ribose <=> D-Ribose 5-phosphate. ADP-ribose + H2O <=> AMP + D-Ribose 5-phosphate (R01054, EC 3.6.1.13, 3.6.1.-). Catalysed by ADP-ribose diphosphatase: OOT55_11030; ADP compounds hydrolase: nudE (OOT55_15730).
  O-Acetyl-L-homoserine <=> L-Homocysteine. O-Acetyl-L-homoserine + Hydrogen sulfide <=> L-Homocysteine + Acetate (R01287, EC 2.5.1.49). Catalysed by O-acetylhomoserine (thiol)-lyase: OOT55_10510.
  2-Oxosuccinamate <=> Oxaloacetate. 2-Oxosuccinamate + H2O <=> Oxaloacetate + Ammonia (R00348, EC 3.5.1.3). Catalysed by omega-amidase: OOT55_06185.
  1,4-beta-D-Xylan <=> D-Xylose. D-Xylose + 1,4-beta-D-Xylan <=> 1,4-beta-D-Xylan + H2O (R01433, EC 3.2.1.37). Catalysed by xylan 1,4-beta-xylosidase: OOT55_16390.
  D-Xylose <=> D-Xylonolactone. D-Xylose + NAD+ <=> D-Xylonolactone + NADH + H+ (R01429, EC 1.1.1.175). Catalysed by D-xylose 1-dehydrogenase: OOT55_14160.
  D-Xylose <=> D-Xylulose (R01432, EC 5.3.1.5). Catalysed by xylose isomerase: xylA.
  Cob(I)alamin <=> Cobamide coenzyme. ATP + Cob(I)alamin <=> Triphosphate + Cobamide coenzyme (R01492, EC 2.5.1.17). Catalysed by cob(I)alamin adenosyltransferase: cobO.
  Deoxycytidine <=> dCMP. dCMP + H2O <=> Deoxycytidine + Orthophosphate (R01664, EC 3.1.3.5). Catalysed by 5'-nucleotidase: OOT55_04815; 5'-nucleotidase / UDP-sugar diphosphatase: nadN.
  Pyridoxal <=> Pyridoxamine. Pyridoxamine + H2O + Oxygen <=> Pyridoxal + Ammonia + Hydrogen peroxide (R01710, EC 1.4.3.5). Catalysed by pyridoxamine 5'-phosphate oxidase: pdxH.
  Pyridoxal <=> Pyridoxine. Pyridoxine + Oxygen <=> Pyridoxal + Hydrogen peroxide (R01711, EC 1.4.3.5). Catalysed by pyridoxamine 5'-phosphate oxidase: pdxH.
  (R)-S-Lactoylglutathione <=> (R)-Lactate. (R)-S-Lactoylglutathione + H2O <=> Glutathione + (R)-Lactate (R01736, EC 3.1.2.6). Catalysed by hydroxyacylglutathione hydrolase: gloB (OOT55_05320).
  O-Acetyl-L-homoserine <=> L-Homoserine. Acetyl-CoA + L-Homoserine <=> CoA + O-Acetyl-L-homoserine (R01776, EC 2.3.1.31). Catalysed by homoserine O-acetyltransferase/O-succinyltransferase: OOT55_11875.
  D-Glucosamine <=> D-Glucosamine 6-phosphate. ATP + D-Glucosamine <=> ADP + D-Glucosamine 6-phosphate (R01961, EC 2.7.1.8). Catalysed by glucosamine kinase: OOT55_00470.
  O-Acetyl-L-homoserine <=> L-Homocysteine. O-Acetyl-L-homoserine + Thiosulfate + Thioredoxin + H+ <=> L-Homocysteine + Sulfite + Thioredoxin disulfide + Acetate (R02026). Catalysed by O-acetylhomoserine (thiol)-lyase: OOT55_10510.
  Arachidonate <=> Phosphatidylcholine. Phosphatidylcholine + H2O <=> 1-Acyl-sn-glycero-3-phosphocholine + Arachidonate (R01317, EC 3.1.1.4). Catalysed by phospholipase A1/A2: OOT55_17080.
  Nicotinamide-beta-riboside <=> Nicotinamide D-ribonucleotide. Nicotinamide D-ribonucleotide + H2O <=> Nicotinamide-beta-riboside + Orthophosphate (R02323, EC 3.1.3.5). Catalysed by 5'-nucleotidase: OOT55_04815; 5'-nucleotidase / UDP-sugar diphosphatase: nadN.
  Nicotinamide D-ribonucleotide <=> NAD+. NAD+ + H2O <=> AMP + Nicotinamide D-ribonucleotide (R00103, EC 3.6.1.22, 3.6.1.9). Catalysed by NAD+ diphosphatase: nudC; nucleoside triphosphate diphosphatase: mazG.
  Nicotinamide D-ribonucleotide <=> NAD+. ATP + Nicotinamide D-ribonucleotide <=> Diphosphate + NAD+ (R00137, EC 2.7.7.18). Catalysed by nicotinate-nucleotide adenylyltransferase: nadD.
  Nicotinamide D-ribonucleotide <=> Nicotinate D-ribonucleotide. Nicotinamide D-ribonucleotide + H2O <=> Nicotinate D-ribonucleotide + Ammonia (R02322, EC 3.5.1.42). Catalysed by nicotinamide-nucleotide amidase: OOT55_06755.
  L-Rhamnose <=> L-Rhamnulose (R02437, EC 5.3.1.14). Catalysed by L-rhamnose isomerase / sugar isomerase: rhaI (OOT55_02540).
  2,4-Diketo-3-deoxy-L-fuconate <=> (S)-Lactate. 2,4-Diketo-3-deoxy-L-fuconate + H2O <=> (S)-Lactate + Pyruvate (R10691, EC 3.7.1.26). Catalysed by 2,4-didehydro-3-deoxy-L-rhamnonate hydrolase: OOT55_14565.
  Deoxyuridine <=> dUMP. dUMP + H2O <=> Deoxyuridine + Orthophosphate (R02102, EC 3.1.3.5). Catalysed by 5'-nucleotidase: OOT55_04815; 5'-nucleotidase / UDP-sugar diphosphatase: nadN.
  Deoxyuridine <=> Uracil. Deoxyuridine + Orthophosphate <=> Uracil + 2-Deoxy-D-ribose 1-phosphate (R02484, EC 2.4.2.4). Catalysed by thymidine phosphorylase: OOT55_17235.
  (R)-S-Lactoylglutathione <=> Methylglyoxal. (R)-S-Lactoylglutathione <=> Glutathione + Methylglyoxal (R02530, EC 4.4.1.5). Catalysed by lactoylglutathione lyase: gloA (OOT55_10580).
  beta-D-Fructose 6-phosphate <=> alpha-D-Glucose 6-phosphate. alpha-D-Glucose 6-phosphate <=> beta-D-Fructose 6-phosphate (R02740, EC 5.3.1.9). Catalysed by glucose-6-phosphate isomerase: pgi.
  3-Oxoacyl-[acyl-carrier protein] <=> (3R)-3-Hydroxyacyl-[acyl-carrier protein]. (3R)-3-Hydroxyacyl-[acyl-carrier protein] + NADP+ <=> 3-Oxoacyl-[acyl-carrier protein] + NADPH + H+ (R02767, EC 1.1.1.100). Catalysed by 3-oxoacyl-[acyl-carrier protein] reductase: fabG.
  (3R)-3-Hydroxyacyl-[acyl-carrier protein] <=> trans-2,3-Dehydroacyl-[acyl-carrier protein]. (3R)-3-Hydroxyacyl-[acyl-carrier protein] <=> trans-2,3-Dehydroacyl-[acyl-carrier protein] + H2O (R10208, EC 4.2.1.59). Catalysed by 3-hydroxyacyl-[acyl-carrier protein] dehydratase / trans-2-decenoyl-[acyl-carrier protein] isomerase: fabA; 3-hydroxyacyl-[acyl-carrier-protein] dehydratase: fabZ.
  UDP-N-acetylmuramoyl-L-alanine <=> UDP-N-acetylmuramoyl-L-alanyl-D-glutamate. ATP + UDP-N-acetylmuramoyl-L-alanine + D-Glutamate <=> ADP + Orthophosphate + UDP-N-acetylmuramoyl-L-alanyl-D-glutamate (R02783, EC 6.3.2.9). Catalysed by UDP-N-acetylmuramoylalanine--D-glutamate ligase: murD (OOT55_08535).
  UDP-N-acetylmuramoyl-L-alanyl-gamma-D-glutamyl-L-lysine <=> UDPMurNAc(oyl-L-Ala-D-gamma-Glu-L-Lys-D-Ala-D-Ala). ATP + UDP-N-acetylmuramoyl-L-alanyl-gamma-D-glutamyl-L-lysine + D-Alanyl-D-alanine <=> ADP + Orthophosphate + UDPMurNAc(oyl-L-Ala-D-gamma-Glu-L-Lys-D-Ala-D-Ala) (R04573, EC 6.3.2.10). Catalysed by UDP-N-acetylmuramoyl-tripeptide--D-alanyl-D-alanine ligase: OOT55_08545.
  UDPMurNAc(oyl-L-Ala-D-gamma-Glu-L-Lys-D-Ala-D-Ala) <=> MurAc(oyl-L-Ala-D-gamma-Glu-L-Lys-D-Ala-D-Ala)-diphospho-undecaprenol. UDPMurNAc(oyl-L-Ala-D-gamma-Glu-L-Lys-D-Ala-D-Ala) + di-trans,poly-cis-Undecaprenyl phosphate <=> UMP + MurAc(oyl-L-Ala-D-gamma-Glu-L-Lys-D-Ala-D-Ala)-diphospho-undecaprenol (R05629, EC 2.7.8.13). Catalysed by phospho-N-acetylmuramoyl-pentapeptide-transferase: mraY.
  MurAc(oyl-L-Ala-D-gamma-Glu-L-Lys-D-Ala-D-Ala)-diphospho-undecaprenol <=> Undecaprenyl-diphospho-N-acetylmuramoyl-(N-acetylglucosamine)-L-alanyl-gamma-D-glutamyl-L-lysyl-D-alanyl-D-alanine. MurAc(oyl-L-Ala-D-gamma-Glu-L-Lys-D-Ala-D-Ala)-diphospho-undecaprenol + UDP-N-acetyl-alpha-D-glucosamine <=> Undecaprenyl-diphospho-N-acetylmuramoyl-(N-acetylglucosamine)-L-alanyl-gamma-D-glutamyl-L-lysyl-D-alanyl-D-alanine + UDP (R05662, EC 2.4.1.227). Catalysed by UDP-N-acetylglucosamine--N-acetylmuramyl-(pentapeptide) pyrophosphoryl-undecaprenol N-acetylglucosamine transferase: murG.
  XTP <=> Xanthosine 5'-phosphate. XTP + H2O <=> Xanthosine 5'-phosphate + Diphosphate (R02720, EC 3.6.1.66). Catalysed by XTP/dITP diphosphohydrolase: rdgB.
  UDP-N-acetylmuramoyl-L-alanine <=> UDP-N-acetylmuramate. ATP + UDP-N-acetylmuramate + L-Alanine <=> ADP + Orthophosphate + UDP-N-acetylmuramoyl-L-alanine (R03193, EC 6.3.2.8). Catalysed by UDP-N-acetylmuramate--alanine ligase: murC (OOT55_08520).
  Carbamate <=> Carbamoyl phosphate. ATP + Carbamate <=> ADP + Carbamoyl phosphate (R01395, EC 6.3.5.5). Catalysed by carbamoyl-phosphate synthase large subunit: carB; carbamoyl-phosphate synthase small subunit: carA.
  L-Selenocysteine <=> L-Alanine + Hydrogen selenide. L-Selenocysteine + Reduced acceptor <=> Hydrogen selenide + L-Alanine + Acceptor (R03599, EC 4.4.1.16). Catalysed by cysteine desulfurase / selenocysteine lyase: OOT55_03435.
  Hydrogen selenide <=> Selenophosphoric acid. ATP + Hydrogen selenide + H2O <=> AMP + Selenophosphoric acid + Orthophosphate (R03595, EC 2.7.9.3). Catalysed by selenide, water dikinase: selD (OOT55_10790).
  Linoleate <=> Phosphatidylcholine. Phosphatidylcholine + H2O <=> 1-Acyl-sn-glycero-3-phosphocholine + Linoleate (R07064, EC 3.1.1.4). Catalysed by phospholipase A1/A2: OOT55_17080.
  Glutaminyl-tRNA <=> L-Glutamine. ATP + L-Glutamine + tRNA(Gln) <=> AMP + Diphosphate + Glutaminyl-tRNA (R03652, EC 6.1.1.18). Catalysed by glutaminyl-tRNA synthetase: OOT55_05435.
  Phylloquinone <=> Phylloquinol. Phylloquinone + NADH + H+ <=> Phylloquinol + NAD+ (R03816, EC 1.6.5.2). Catalysed by NAD(P)H dehydrogenase (quinone): wrbA.
  Glutaminyl-tRNA <=> L-Glutamyl-tRNA(Gln). Glutaminyl-tRNA + L-Glutamate + Orthophosphate + ADP <=> L-Glutamyl-tRNA(Gln) + L-Glutamine + ATP + H2O (R03905, EC 6.3.5.7). Catalysed by aspartyl-tRNA(Asn)/glutamyl-tRNA(Gln) amidotransferase subunit A: OOT55_05665, gatA (OOT55_08365); aspartyl-tRNA(Asn)/glutamyl-tRNA(Gln) amidotransferase subunit B: gatB (OOT55_08370); aspartyl-tRNA(Asn)/glutamyl-tRNA(Gln) amidotransferase subunit C: gatC (OOT55_08360).
  3-Hydroxyisovaleryl-CoA <=> 3-Methylcrotonyl-CoA. 3-Hydroxyisovaleryl-CoA <=> 3-Methylcrotonyl-CoA + H2O (R04137, EC 4.2.1.17). Catalysed by 3-hydroxyacyl-CoA dehydrogenase / enoyl-CoA hydratase / 3-hydroxybutyryl-CoA epimerase: OOT55_05165; 3-hydroxyacyl-CoA dehydrogenase / enoyl-CoA hydratase / 3-hydroxybutyryl-CoA epimerase / enoyl-CoA isomerase: fadB.
  Globoside <=> alpha-D-Galactosyl-(1->4)-beta-D-galactosyl-(1->4)-beta-D-glucosyl-(1<->1)-ceramide. alpha-D-Galactosyl-(1->4)-beta-D-galactosyl-(1->4)-beta-D-glucosyl-(1<->1)-ceramide + N-Acetyl-D-galactosamine <=> Globoside + H2O (R04184, EC 3.2.1.52). Catalysed by hexosaminidase: OOT55_13860.
  (2S,3S)-3-Hydroxy-2-methylbutanoyl-CoA <=> 2-Methylacetoacetyl-CoA. (2S,3S)-3-Hydroxy-2-methylbutanoyl-CoA + NAD+ <=> 2-Methylacetoacetyl-CoA + NADH + H+ (R04203, EC 1.1.1.35). Catalysed by 3-hydroxyacyl-CoA dehydrogenase / enoyl-CoA hydratase / 3-hydroxybutyryl-CoA epimerase: OOT55_05165; 3-hydroxyacyl-CoA dehydrogenase / enoyl-CoA hydratase / 3-hydroxybutyryl-CoA epimerase / enoyl-CoA isomerase: fadB.
  (2S,3S)-3-Hydroxy-2-methylbutanoyl-CoA <=> 2-Methylbut-2-enoyl-CoA. (2S,3S)-3-Hydroxy-2-methylbutanoyl-CoA <=> 2-Methylbut-2-enoyl-CoA + H2O (R04204, EC 4.2.1.17). Catalysed by 3-hydroxyacyl-CoA dehydrogenase / enoyl-CoA hydratase / 3-hydroxybutyryl-CoA epimerase: OOT55_05165; 3-hydroxyacyl-CoA dehydrogenase / enoyl-CoA hydratase / 3-hydroxybutyryl-CoA epimerase / enoyl-CoA isomerase: fadB.
  N-Acetyl-D-galactosaminyl-(N-acetylneuraminyl)-D-galactosyl-D-glucosylceramide <=> GM3. N-Acetyl-D-galactosaminyl-(N-acetylneuraminyl)-D-galactosyl-D-glucosylceramide + H2O <=> GM3 + N-Acetyl-D-galactosamine (R04586, EC 3.2.1.52). Catalysed by hexosaminidase: OOT55_13860.
  Se-Methyl-L-selenocysteine <=> Methaneselenol. Se-Methyl-L-selenocysteine + H2O <=> Pyruvate + Ammonia + Methaneselenol (R09366, EC 4.4.1.1). Catalysed by cystathionine gamma-lyase: OOT55_10755.
  Selenohomocysteine <=> L-Selenomethionine. Selenohomocysteine + 5-Methyltetrahydropteroyltri-L-glutamate <=> L-Selenomethionine + Tetrahydropteroyltri-L-glutamate (R09365, EC 2.1.1.13, 2.1.1.14). Catalysed by 5-methyltetrahydrofolate--homocysteine methyltransferase: metH; 5-methyltetrahydropteroyltriglutamate--homocysteine methyltransferase: metE.
  L-Selenomethionine <=> Methaneselenol. L-Selenomethionine + H2O <=> Methaneselenol + Ammonia + 2-Oxobutanoate (R04770, EC 4.4.1.1). Catalysed by cystathionine gamma-lyase: OOT55_10755.
  L-Selenomethionine <=> Selenomethionyl-tRNA(Met). ATP + L-Selenomethionine + tRNA(Met) <=> AMP + Diphosphate + Selenomethionyl-tRNA(Met) (R04773, EC 6.1.1.10). Catalysed by methionyl-tRNA synthetase: metG (OOT55_01475).
  GA2 <=> Lactosylceramide. GA2 + H2O <=> Lactosylceramide + N-Acetyl-D-galactosamine (R03492, EC 3.2.1.52). Catalysed by hexosaminidase: OOT55_13860.
  trans-3-Chloroallyl aldehyde <=> trans-3-Chloro-2-propene-1-ol. trans-3-Chloro-2-propene-1-ol + NAD+ <=> trans-3-Chloroallyl aldehyde + NADH + H+ (R05233, EC 1.1.1.1). Catalysed by S-(hydroxymethyl)glutathione dehydrogenase / alcohol dehydrogenase: OOT55_00415.
  cis-3-Chloroallyl aldehyde <=> cis-3-Chloro-2-propene-1-ol. cis-3-Chloro-2-propene-1-ol + NAD+ <=> cis-3-Chloroallyl aldehyde + NADH + H+ (R05234, EC 1.1.1.1). Catalysed by S-(hydroxymethyl)glutathione dehydrogenase / alcohol dehydrogenase: OOT55_00415.
  cis-2-Chloro-4-carboxymethylenebut-2-en-1,4-olide <=> 2-Chloromaleylacetate. cis-2-Chloro-4-carboxymethylenebut-2-en-1,4-olide + H2O <=> 2-Chloromaleylacetate (R05511, EC 3.1.1.45). Catalysed by carboxymethylenebutenolidase: OOT55_05600.
  (R,R)-Tartaric acid <=> 2-Hydroxy-3-oxosuccinate. (R,R)-Tartaric acid + NAD+ <=> 2-Hydroxy-3-oxosuccinate + NADH + H+ (R06180, EC 1.1.1.93). Catalysed by tartrate dehydrogenase/decarboxylase / D-malate dehydrogenase: OOT55_05680.
  1-(1-Alkenyl)-sn-glycero-3-phosphoethanolamine <=> O-1-Alk-1-enyl-2-acyl-sn-glycero-3-phosphoethanolamine. O-1-Alk-1-enyl-2-acyl-sn-glycero-3-phosphoethanolamine + H2O <=> 1-(1-Alkenyl)-sn-glycero-3-phosphoethanolamine + Carboxylate (R07379, EC 3.1.1.4). Catalysed by phospholipase A1/A2: OOT55_17080.
  4-Fluoromuconolactone <=> 2-Maleylacetate. 4-Fluoromuconolactone + H2O <=> 2-Maleylacetate + Hydrofluoric acid (R08121, EC 3.1.1.45). Catalysed by carboxymethylenebutenolidase: OOT55_05600.
  Linamarin <=> Acetone cyanohydrin. Linamarin + H2O <=> Acetone cyanohydrin + beta-D-Glucose (R10040, EC 3.2.1.21). Catalysed by beta-glucosidase: OOT55_06380, OOT55_12010, bglX.
  2-Dehydro-3-deoxy-L-fuconate <=> 2,4-Diketo-3-deoxy-L-fuconate. 2-Dehydro-3-deoxy-L-fuconate + NAD+ <=> 2,4-Diketo-3-deoxy-L-fuconate + NADH + H+ (R10690, EC 1.1.1.434). Catalysed by 2-dehydro-3-deoxy-L-fuconate 4-dehydrogenase: OOT55_14560.
  (S)-2-Aminobutanoate <=> 2-Oxobutanoate. (S)-2-Aminobutanoate + 2-Oxoglutarate <=> 2-Oxobutanoate + L-Glutamate (R10991, EC 2.6.1.42). Catalysed by branched-chain amino acid aminotransferase: OOT55_11485.
  (S)-2-Aminobutanoate <=> gamma-L-Glutamyl-L-2-aminobutyrate. ATP + L-Glutamate + (S)-2-Aminobutanoate <=> ADP + Orthophosphate + gamma-L-Glutamyl-L-2-aminobutyrate (R10993, EC 6.3.2.2). Catalysed by glutamate---cysteine ligase: gshA.
  gamma-L-Glutamyl-L-2-aminobutyrate <=> Ophthalmate. ATP + gamma-L-Glutamyl-L-2-aminobutyrate + Glycine <=> ADP + Orthophosphate + Ophthalmate (R10994, EC 6.3.2.3). Catalysed by glutathione synthase: gshB.
  H. pylori KDO2-lipid IVA <=> Stearoyl-KDO2-lipid IVA. Octadecanoyl-[acyl-carrier protein] + H. pylori KDO2-lipid IVA <=> Stearoyl-KDO2-lipid IVA + Acyl-carrier protein (R12193, EC 2.3.1.-). Catalysed by Kdo2-lipid IVA lauroyltransferase/acyltransferase: lpxL.
  Acyl-[acyl-carrier protein] <=> Acyl phosphate. Acyl-[acyl-carrier protein] + Orthophosphate <=> Acyl phosphate + Acyl-carrier protein (R12240, EC 2.3.1.274). Catalysed by phosphate acyltransferase: plsX (OOT55_05470).
  Daidzin <=> Daidzein. Daidzin + H2O <=> Daidzein + beta-D-Glucose (R13051, EC 3.2.1.21). Catalysed by beta-glucosidase: OOT55_06380, OOT55_12010, bglX.
  Acyl-[acyl-carrier protein] + Malonyl-[acyl-carrier protein] <=> 3-Oxoacyl-[acyl-carrier protein] + CO2 + Acyl-carrier protein (R02768, EC 2.3.1.179, 2.3.1.41). Catalysed by 3-oxoacyl-[acyl-carrier-protein] synthase I: fabB; 3-oxoacyl-[acyl-carrier-protein] synthase II: fabF.

Other genes on the map:
  ccoN (OOT55_01380): cytochrome-c oxidase, cbb3-type subunit I [K00404; EC 7.1.1.9]
  ccoO (OOT55_01385): cytochrome-c oxidase, cbb3-type subunit II [K00405]
  ccoP (OOT55_01395): cytochrome-c oxidase, cbb3-type subunit III [K00406]
  OOT55_01390: cbb3-type cytochrome c oxidase subunit 3 [K00407]
  petA (OOT55_01930): ubiquinol-cytochrome c reductase iron-sulfur subunit [K00411; EC 7.1.1.8]
  OOT55_01935: cytochrome b N-terminal domain-containing protein [K00412]
  atpB (OOT55_13920): F0F1 ATP synthase subunit A [K02108]
  OOT55_13910: F0F1 ATP synthase subunit B [K02109]
  atpE (OOT55_13915): F0F1 ATP synthase subunit C [K02110]
  atpA (OOT55_13900): F0F1 ATP synthase subunit alpha [K02111; EC 7.1.2.2, 7.2.2.1]
  atpD (OOT55_13890): F0F1 ATP synthase subunit beta [K02112; EC 7.1.2.2, 7.2.2.1]
  OOT55_13905: F0F1 ATP synthase subunit delta [K02113]
  OOT55_13885: F0F1 ATP synthase subunit epsilon [K02114]
  atpG (OOT55_13895): F0F1 ATP synthase subunit gamma [K02115]
  OOT55_14490: cytochrome c oxidase assembly protein [K02258]
  OOT55_01515: cbb3-type cytochrome c oxidase subunit I [K02274; EC 7.1.1.9]
  ctaD (OOT55_14485): cytochrome c oxidase subunit I [K02274; EC 7.1.1.9]
  OOT55_01520: c-type cytochrome [K02275; EC 7.1.1.9]
  coxB (OOT55_14480): cytochrome c oxidase subunit II [K02275; EC 7.1.1.9]
  OOT55_01505: heme-copper oxidase subunit III family protein [K02276; EC 7.1.1.9]
  OOT55_14495: cytochrome c oxidase subunit 3 [K02276; EC 7.1.1.9]
  OOT55_01500: cytochrome C oxidase subunit IV family protein [K02277; EC 7.1.1.9]
  OOT55_08555: penicillin-binding transpeptidase domain-containing protein [K03587; EC 3.4.16.4]
  OOT55_00990: NAD(P)/FAD-dependent oxidoreductase [K03885; EC 1.6.5.9]
  mrcB (OOT55_09070): penicillin-binding protein 1B [K05365; EC 2.4.99.28, 3.4.16.4]
  OOT55_11435: penicillin-binding protein 1A [K05366; EC 2.4.99.28, 3.4.16.4]
  pbpC (OOT55_16170): penicillin-binding protein 1C [K05367; EC 2.4.99.28]
  mrdA (OOT55_09585): penicillin-binding protein 2 [K05515; EC 3.4.16.4]
  OOT55_09565: D-alanyl-D-alanine carboxypeptidase [K07258; EC 3.4.16.4]
  OOT55_10725: SCP2 sterol-binding domain-containing protein [K24843]

Modules complete in this genome:
  Valine/isoleucine biosynthesis, pyruvate => valine / 2-oxobutanoate => isoleucine (M00019)
  Serine biosynthesis, glycerate-3P => serine (M00020)
  Shikimate pathway, phosphoenolpyruvate + erythrose-4P => chorismate (M00022)
  Tryptophan biosynthesis, chorismate => tryptophan (M00023)
  Histidine biosynthesis, PRPP => histidine (M00026)
  Ornithine biosynthesis, glutamate => ornithine (M00028)
  De novo purine biosynthesis, PRPP + glutamine => IMP (M00048)
  Adenine ribonucleotide biosynthesis, IMP => ADP,ATP (M00049)
  Guanine ribonucleotide biosynthesis, IMP => GDP,GTP (M00050)
  Pyrimidine ribonucleotide biosynthesis, UMP => UDP/UTP,CDP/CTP (M00052)
  Cytochrome c oxidase, cbb3-type (M00156)
  Ectoine biosynthesis, aspartate => ectoine (M00033)
  Deoxyribonucleotide biosynthesis, ADP/GDP/CDP/UDP => dATP/dGTP/dCTP/dUTP (M00053)
  beta-Oxidation, acyl-CoA synthesis (M00086)
  Glucuronate degradation, glucuronate => pyruvate + glyceraldehyde-3P (M00061)
  CMP-KDO biosynthesis, ribulose-5P => CMP-KDO (M00063)
  Succinate dehydrogenase, prokaryotes (M00149)
  Citrate cycle, first carbon oxidation, oxaloacetate => 2-oxoglutarate (M00010)
  Citrate cycle, second carbon oxidation, 2-oxoglutarate => oxaloacetate (M00011)
  Glycolysis, core module involving three-carbon compounds (M00002)
  Pentose phosphate pathway (Pentose phosphate cycle) (M00004)
  PRPP biosynthesis, ribose-5P => PRPP (M00005)
  Pentose phosphate pathway, oxidative phase, glucose-6P => ribulose-5P (M00006)
  NAD biosynthesis, aspartate => quinolinate => NAD (M00115)
  Glutathione biosynthesis, glutamate => glutathione (M00118)
  Pentose phosphate pathway, non-oxidative phase, fructose-6P => ribose-5P (M00007)
  Entner-Doudoroff pathway, glucose-6P => glyceraldehyde-3P + pyruvate (M00008)
  Citrate cycle (TCA cycle, Krebs cycle) (M00009)
  Proline biosynthesis, glutamate => proline (M00015)
  Lysine biosynthesis, succinyl-DAP pathway, aspartate => lysine (M00016)
  Threonine biosynthesis, aspartate => homoserine => threonine (M00018)
  Biotin biosynthesis, pimeloyl-ACP/CoA => biotin (M00123)
  Assimilatory sulfate reduction, sulfate => H2S (M00176)
  Cytochrome c oxidase, prokaryotes (M00155)
  Glycine cleavage system (M00621)
  Galactose degradation, Leloir pathway, galactose => alpha-D-glucose-1P (M00632)
  UDP-Gal biosynthesis, Gal => UDP-Gal (M00554)
  Dissimilatory nitrate reduction, nitrate => ammonia (M00530)
  Isoleucine biosynthesis, threonine => 2-oxobutanoate => isoleucine (M00570)
  F-type ATPase, prokaryotes and chloroplasts (M00157)
  Phosphate acetyltransferase-acetate kinase pathway, acetyl-CoA => acetate (M00579)
  Leucine biosynthesis, 2-oxoisovalerate => 2-oxoisocaproate (M00432)
  Fatty acid biosynthesis, initiation (M00082)
  Fatty acid biosynthesis, elongation (M00083)
  CAM (Crassulacean acid metabolism), dark (M00168)
  Pyruvate oxidation, pyruvate => acetyl-CoA (M00307)
  beta-Oxidation (M00087)
  Phosphatidylethanolamine (PE) biosynthesis, PA => PS => PE (M00093)
  Arginine biosynthesis, ornithine => arginine (M00844)
  dTDP-L-Rha biosynthesis, Glc-1P => dTDP-L-Rha (M00793)
  Glycogen biosynthesis, glucose-1P => glycogen/starch (M00854)
  Lipoic acid biosynthesis, plants and bacteria, octanoyl-ACP => dihydrolipoyl-E2/H (M00881)
  Molybdenum cofactor biosynthesis, GTP => molybdenum cofactor (M00880)
  Guanine ribonucleotide degradation, GMP => Urate (M00959)
  UDP-GlcNAc biosynthesis, prokaryotes, Fru-6P => UDP-GlcNAc (M00909)
  Adenine ribonucleotide degradation, AMP => Urate (M00958)
  UDP-MurNAc biosynthesis, Fru-6P => UDP-MurNAc (M00995)
  UDP-GlcA/GalA biosynthesis, UDP-Glc => UDP-GlcA => UDP-GalA (M00999)
  UDP-QuiNAc biosynthesis, UDP-GlcNAc => UDP-QuiNAc (M01009)
  UDP-MurNAc biosynthesis, anhMurNAc => UDP-MurNAc (M00996)
  GDP-Man biosynthesis, Fru-6P => GDP-Man (M01000)

Related pathways:
  Glycolysis / Gluconeogenesis; Citrate cycle (TCA cycle); Pentose phosphate pathway; Pentose and glucuronate interconversions; Fructose and mannose metabolism; Galactose metabolism; Ascorbate and aldarate metabolism; Fatty acid biosynthesis; Fatty acid degradation; Ubiquinone and other terpenoid-quinone biosynthesis; Oxidative phosphorylation; Arginine biosynthesis; Purine metabolism; Pyrimidine metabolism; Alanine, aspartate and glutamate metabolism; Glycine, serine and threonine metabolism; Monobactam biosynthesis; Cysteine and methionine metabolism; Valine, leucine and isoleucine degradation; Valine, leucine and isoleucine biosynthesis; Lysine biosynthesis; Lysine degradation; Arginine and proline metabolism; Carbapenem biosynthesis; Histidine metabolism; Tyrosine metabolism; Phenylalanine metabolism; Benzoate degradation; Tryptophan metabolism; Phenylalanine, tyrosine and tryptophan biosynthesis; Novobiocin biosynthesis; beta-Alanine metabolism; Taurine and hypotaurine metabolism; Selenocompound metabolism; Cyanoamino acid metabolism; D-Amino acid metabolism; Glutathione metabolism; Starch and sucrose metabolism; Other glycan degradation; Amino sugar and nucleotide sugar metabolism; Streptomycin biosynthesis; Polyketide sugar unit biosynthesis; Acarbose and validamycin biosynthesis; Lipopolysaccharide biosynthesis; O-Antigen nucleotide sugar biosynthesis; Exopolysaccharide biosynthesis; Peptidoglycan biosynthesis; Teichoic acid biosynthesis; Glycerolipid metabolism; Inositol phosphate metabolism; Glycerophospholipid metabolism; Ether lipid metabolism; alpha-Linolenic acid metabolism; Sphingolipid metabolism; Pyruvate metabolism; Dioxin degradation; Xylene degradation; Chloroalkane and chloroalkene degradation; Naphthalene degradation; Aminobenzoate degradation; Glyoxylate and dicarboxylate metabolism; Propanoate metabolism; Styrene degradation; Butanoate metabolism; C5-Branched dibasic acid metabolism; One carbon pool by folate; Methane metabolism; Carbon fixation by Calvin cycle; Other carbon fixation pathways; Thiamine metabolism; Riboflavin metabolism; Vitamin B6 metabolism; Nicotinate and nicotinamide metabolism; Pantothenate and CoA biosynthesis; Biotin metabolism; Lipoic acid metabolism; Folate biosynthesis; Atrazine degradation; Porphyrin metabolism; Terpenoid backbone biosynthesis; Pinene, camphor and geraniol degradation; Nitrogen metabolism; Sulfur metabolism; Caprolactam degradation; Degradation of flavonoids; Biosynthesis of various plant secondary metabolites; Biosynthesis of siderophore group nonribosomal peptides
